One subsystem of Alcanivorax-pacificus (paromita98/RECONSTRUCTION-OF-GENOME-SCALE-METABOLIC-MODEL), a genome-scale metabolic model of Isoalcanivorax pacificus: 9 reactions and 2 genes.

1. ATP:L-glutamate 5-phosphotransferase, EC 2.7.2.11
   ATP + L-Glutamate <-> ADP + L-Glutamyl 5-phosphate  (cytosol)
   Genes: NZ_CP004387_1_676189_677277
   KEGG R00239; MetaNetX MNXR100277

2. L-glutamate-5-semialdehyde:NADP+ 5-oxidoreductase (phosphorylating), EC 1.2.1.41
   H+ + NADPH + L-Glutamyl 5-phosphate -> Phosphate + NADP + L-Glutamate5-semialdehyde  (cytosol)
   Genes: NZ_CP004387_1_3098178_3099440
   KEGG R03313; MetaNetX MNXR99896

3. L-glutamate 5-semialdehyde dehydratase (spontaneous)
   L-Glutamate5-semialdehyde -> H2O + H+ + 1-Pyrroline-5-carboxylate  (cytosol)
   KEGG R03314; MetaNetX MNXR99897

4. L-Proline:NAD+ 5-oxidoreductase, EC 1.5.1.2
   2 H+ + NADH + 1-Pyrroline-5-carboxylate -> NAD + L-Proline  (cytosol)
   KEGG R01248; MetaNetX MNXR102303

5. proline oxidase, EC 1.5.1.2
   L-Proline + Ubiquinone-8 -> H+ + 1-Pyrroline-5-carboxylate + Ubiquinol-8  (cytosol)

6. L-Proline:NADP+ 5-oxidoreductase, EC 1.5.1.2
   2 H+ + NADPH + 1-Pyrroline-5-carboxylate -> NADP + L-Proline  (cytosol)
   KEGG R01251; MetaNetX MNXR102302

7. trans-4-Hydroxy-L-proline:NAD+ 5-oxidoreductase, EC 1.5.1.2
   NAD + trans-4-Hydroxy-L-proline -> 2 H+ + NADH + 3-Hydroxy-L-1-pyrroline-5-carboxylate  (cytosol)
   KEGG R03291; MetaNetX MNXR100698

8. trans-4-Hydroxy-L-proline:NADP+ 5-oxidoreductase, EC 1.5.1.2
   NADP + trans-4-Hydroxy-L-proline -> 2 H+ + NADPH + 3-Hydroxy-L-1-pyrroline-5-carboxylate  (cytosol)
   KEGG R03293; MetaNetX MNXR100699

9. (S)-4-Amino-5-oxopentanoate:NADP+ 5-oxidoreductase, EC 1.2.1.41
   NADPH + L-Glutamyl 1-phosphate -> Phosphate + NADP + L-Glutamate1-semialdehyde  (cytosol)
   Genes: NZ_CP004387_1_3098178_3099440

Subsystem: L-proline biosynthesis I